Cardiolipin Biosynthesis CL(15:0/i-15:0/i-18:0/24:0) (SMP0223058)

Organism: Homo sapiens
Category: Metabolite Pathway / Metabolic

Description
Cardiolipin (CL) is an important component of the inner mitochondrial membrane where it constitutes about 20% of the total lipid composition. It is essential for the optimal function of numerous enzymes that are involved in mitochondrial energy metabolism (Wikipedia). Cardiolipin biosynthesis occurs mainly in the mitochondria, but there also exists an alternative synthesis route for CDP-diacylglycerol that takes place in the endoplasmic reticulum. This second route may supplement this pathway. All membrane-localized enzymes are coloured dark green in the image. First, dihydroxyacetone phosphate (or glycerone phosphate) from glycolysis is used by the cytosolic enzyme glycerol-3-phosphate dehydrogenase [NAD(+)] to synthesize sn-glycerol 3-phosphate. Second, the mitochondrial outer membrane enzyme glycerol-3-phosphate acyltransferase esterifies an acyl-group to the sn-1 position of sn-glycerol 3-phosphate to form 1-acyl-sn-glycerol 3-phosphate (lysophosphatidic acid or LPA). Third, the enzyme 1-acyl-sn-glycerol-3-phosphate acyltransferase converts LPA into phosphatidic acid (PA or 1,2-diacyl-sn-glycerol 3-phosphate) by esterifying an acyl-group to the sn-2 position of the glycerol backbone. PA is then transferred to the inner mitochondrial membrane to continue cardiolipin synthesis. Fourth, magnesium-dependent phosphatidate cytidylyltransferase catalyzes the conversion of PA into CDP-diacylglycerol. Fifth, CDP-diacylglycerol--glycerol-3-phosphate 3-phosphatidyltransferase synthesizes phosphatidylglycerophosphate (PGP). Sixth, phosphatidylglycerophosphatase and protein-tyrosine phosphatase dephosphorylates PGP to form phosphatidylglycerol (PG). Last, cardiolipin synthase catalyzes the synthesis of cardiolipin by transferring a phosphatidyl group from a second CDP-diacylglycerol to PG. It requires a divalent metal cation cofactor.

Reactions among these elements
1. Dihydroxyacetone phosphate + NADH => Glycerol 3-phosphate + NAD; catalysed by Glycerol-3-phosphate dehydrogenase [NAD(+)], cytoplasmic (GPD1)
2. CDP-DG(15:0/15:0) + Glycerol 3-phosphate => PGP(15:0/15:0) + Cytidine monophosphate; catalysed by CDP-diacylglycerol--glycerol-3-phosphate 3-phosphatidyltransferase, mitochondrial

Proteins
Glycerol-3-phosphate dehydrogenase [NAD(+)], cytoplasmic (GPD1, P21695); 1-Acyl-sn-glycerol-3-phosphate acyltransferase epsilon (AGPAT5, Q9NUQ2); Phosphatidate cytidylyltransferase 2 (CDS2, O95674); CDP-diacylglycerol--glycerol-3-phosphate 3-phosphatidyltransferase, mitochondrial (PGS1, Q32NB8); Phosphatidylglycerophosphatase and protein-tyrosine phosphatase 1 (PTPMT1, Q8WUK0); Cardiolipin synthase (CRLS1, Q9UJA2); Glycerol-3-phosphate acyltransferase

Genes in the diagram
GPAM

Metabolites
CDP-DG(15:0/15:0); Coenzyme A; Cytidine monophosphate; Cytidine triphosphate; Dihydroxyacetone phosphate; Glycerol 3-phosphate; Hydrogen Ion; LysoPA(15:0/0:0); NAD; NADH; Oleoyl-CoA; PA(15:0/15:0); PG(16:0/16:0); PGP(15:0/15:0); Phosphate; Pyrophosphate; Tetradecanoyl-CoA ; Water

References
PMID 16678169, PMID 21173190, PMID 22409430, PMID 16460752, PMID 24549054, PMID 7772607, PMID 14702039, PMID 17974005